Pathway: ABC transporters - Escherichia coli O6:K2:H1 CFT073 (UPEC)
KEGG pathway ecc02010
Organism: Escherichia coli O6:K2:H1 CFT073 (UPEC) (Prokaryotes > Bacteria > Enterobacteria > Escherichia)
The steps and any description are KEGG's general ones. This genome's genes are matched to them by orthology.
Class: Environmental Information Processing > Membrane transport

## Interactions and regulation (reference wiring, genes placed by orthology)
- Key: -> activation, -| inhibition, => induced expression, =| repressed expression, --- binding, -+- dissociation, ..> indirect effect, -/- lost interaction, ... state change.
- Sulfate/Thiosulfate is linked to the complex of cysA + c2957 [cysW] + cysU + cysP (relation type not given)
- Orthophosphate is linked to the complex of pstB + pstA + pstC + pstS (relation type not given)
- L-Lysine/L-Arginine/L-Ornithine is linked to the complex of hisQ + hisM + hisP (relation type not given)
- L-Glutamine is linked to the complex of glnQ + glnP + glnH (relation type not given)
- Orthophosphoric monoester is linked to the complex of phnC + phnE + phnD (relation type not given)
- L-Histidine is linked to the complex of hisP + hisQ + hisM + hisJ (relation type not given)
- Capsular polysaccharide is linked to the complex of kpsM + kpsT + kpsE (relation type not given)
- Taurine is linked to the complex of tauB + tauC + tauA (relation type not given)
- Alkanesulfonate is linked to the complex of ycbE + ycbM + ycbO (relation type not given)
- L-Arginine is linked to the complex of artP + artQ + artM + artI + artJ (relation type not given)
- L-Glutamate/L-Aspartate is linked to the complex of gltL + gltJ + gltK + ybeJ (relation type not given)
- Spermidine/Putrescine is linked to the complex of potA + potB + potC + potD (relation type not given)
- Thiamine is linked to the complex of yabJ + yabK + tbpA (relation type not given)
- Molybdate is linked to the complex of modF + modC + modB + modA (relation type not given)
- L-Cystine is linked to the complex of yecC + yecS + fliY (relation type not given)
- L-Amino acid is linked to the complex of yhdZ + yhdY + yhdX + yhdW (relation type not given)
- Lipoprotein is linked to the complex of lolD + lolC/lolE (relation type not given)
- Putrescine is linked to the complex of potI + potG + potF + potH (relation type not given)
- Lipopolysaccharide is linked to the complex of yhbG + yjgQ/c3716 [lptG] + yjgP/c3717 [lptF] (relation type not given)
- Heme is linked to the complex of ccmA + ccmB + ccmC (relation type not given)
- Maltose/Maltodextrin is linked to the complex of malK/ycjV + malG + malF + malE (relation type not given)
- Betaine/Choline/L-Proline is linked to the complex of proV + proW + proX (relation type not given)
- Betaine/Choline/L-Proline is linked to the complex of yehX + yehW/yehY + yehZ (relation type not given)
- Galactose oligosaccharide/Cyclomaltodextrin/Maltodextrin is linked to malK/ycjV (relation type not given)
- L-Valine/L-Leucine/L-Isoleucine is linked to the complex of livF + livG + livM + livH + livK/livJ (relation type not given)
- Melibiose/Raffinose/Isomaltotriose is linked to ycjV (relation type not given)
- Mannitol/D-Sorbitol is linked to malK/ycjV (relation type not given)
- D-Methionine is linked to the complex of abc + yaeE + yaeC/nlpA (relation type not given)
- Sucrose/Maltose/alpha,alpha-Trehalose is linked to ycjV (relation type not given)
- Oligopeptide is linked to the complex of oppF + oppD + oppC + oppB + oppA/mppA (relation type not given)
- Dipeptide/Heme/5-Aminolevulinate is linked to the complex of dppF + dppD + dppC + dppB + dppA (relation type not given)
- alpha,alpha-Trehalose/Maltose is linked to malK (relation type not given)
- Glutathione is linked to the complex of yliA + yliD + yliC + c0915 [gsiB] (relation type not given)
- Nickel(2+) is linked to the complex of nikE + nikD + nikC + nikB + nikA (relation type not given)
- Cellobiose is linked to ycjV (relation type not given)
- alpha-1,5-L-Arabinobiose/alpha-1,5-L-Arabinotriose/alpha-1,5-L-Arabinotetraose is linked to ycjV (relation type not given)
- Chitobiose is linked to ycjV (relation type not given)
- Phospholipid is linked to the complex of yrbF + yrbE + yrbC + yrbD + yrbB (relation type not given)
- Vitamin B12 is linked to the complex of btuD + btuC + yadT (relation type not given)
- Coelichelin/Fe-enterobactin is linked to the complex of fepB + fepD + fepC + fepG (relation type not given)
- Fe(III)hydroxamate is linked to the complex of fhuD + fhuB + fhuC (relation type not given)
- D-Glucose/D-Mannose is linked to ycjV (relation type not given)
- Zinc cation is linked to the complex of yebM + yebI + yebL (relation type not given)
- Fe2+/Manganese is linked to the complex of sitB + sitD + sitC + sitA (relation type not given)
- L-Arabinose is linked to the complex of araG + araH + araF (relation type not given)
- Methyl beta-D-galactoside is linked to the complex of mglA + mglC + mglB (relation type not given)
- D-Xylose is linked to the complex of xylG + xylH + xylF (relation type not given)
- AI-2/D-Ribose/D-Xylose is linked to the complex of rbsA/c4016 [rbsA] + rbsC/c4015 [rbsC] + rbsB/c4017 [rbsB] (relation type not given)
- D-Galactofuranose is linked to the complex of ytfQ + ytfR + ytfT/yjfF (relation type not given)
- D-Allose is linked to the complex of yjcW + yjcV + yjcX (relation type not given)
- Biotin is linked to the complex of c3508 [ecfT] + c3509 [ecfA1] + c3510 [ecfA2] (relation type not given)
- sn-Glycerol 3-phosphate is linked to the complex of ugpC + ugpE + ugpA + ugpB (relation type not given)

## Genes
- cysP (c2959): Thiosulfate-binding protein precursor [K02048]
- sbp (c4869): Sulfate-binding protein precursor [K23163]
- cysU (c2958): Sulfate transport system permease protein cysT [K02046]
- c2957: Putative conserved protein [K02047]
- cysA (c2956): Sulfate transport ATP-binding protein cysA [K02045; EC 7.3.2.3]
- tauA (c0472): Taurine-binding periplasmic protein precursor [K15551]
- tauC (c0475): Taurine transport system permease protein tauC [K15552]
- tauB (c0473): Taurine transport ATP-binding protein tauB [K10831; EC 7.6.2.7]
- ycbO (c1079): Putative aliphatic sulfonates binding protein precursor [K15553]
- ycbM (c1077): Putative aliphatic sulfonates transport permease protein ssuC [K15554]
- ycbE (c1076): Putative aliphatic sulfonates transport ATP-binding protein ssuB [K15555; EC 7.6.2.14]
- modA (c0840): Molybdate-binding periplasmic protein precursor [K02020]
- modB (c0841): Molybdenum transport system permease protein modB [K02018]
- modC (c0842): Molybdenum transport ATP-binding protein modC [K02017; EC 7.3.2.5]
- modF (c0836): Putative molybdenum transport ATP-binding protein modF [K05776]
- tbpA (c0084): Thiamine-binding periplasmic protein precursor [K02064]
- yabK (c0083): Thiamine transport system permease protein thiP [K02063]
- yabJ (c0082): Thiamine transport ATP-binding protein thiQ [K02062; EC 7.6.2.15]
- potD (c1398): Spermidine/putrescine-binding periplasmic protein precursor [K11069]
- potC (c1399): Spermidine/putrescine transport system permease protein potC [K11070]
- potB (c1476): Spermidine/putrescine transport system permease protein potB [K11071]
- potA (c1477): Spermidine/putrescine transport ATP-binding protein potA [K11072; EC 7.6.2.11]
- potF (c0987): Putrescine-binding periplasmic protein precursor [K11073]
- potI (c0990): Putrescine transport system permease protein potI [K11074]
- potH (c0989): Putrescine transport system permease protein potH [K11075]
- potG (c0988): Putrescine transport ATP-binding protein potG [K11076; EC 7.6.2.16]
- proX (c3232): Glycine betaine-binding periplasmic protein precursor [K02002]
- proW (c3231): Glycine betaine/L-proline transport system permease protein proW [K02001]
- proV (c3230): Glycine betaine/L-proline transport ATP-binding protein proV [K02000; EC 7.6.2.9]
- yehZ (c2661): Hypothetical protein yehZ precursor [K05845]
- yehW (c2658): Hypothetical ABC transporter permease protein yehW [K05846]
- yehY (c2660): Hypothetical ABC transporter permease protein yehY [K05846]
- yehX (c2659): Hypothetical ABC transporter ATP-binding protein yehX [K05847; EC 7.6.2.9]
- malE (c5004): Maltose-binding periplasmic protein precursor [K10108]
- malF (c5003): Maltose transport system permease protein malF [K10109]
- malG (c5002): Maltose transport system permease protein malG [K10110]
- malK (c5005): Maltose/maltodextrin transport ATP-binding protein malK [K10111; EC 7.5.2.-]
- ycjV (c1790): Hypothetical ABC transporter ATP-binding protein ycjV [K10112; EC 7.5.2.-]
- yphF (c3070): ABC transporter Periplasmic binding protein yphF precursor [K23545]
- yphD (c3068): Hypothetical ABC transporter permease protein yphD [K23546]
- yphE (c3069): Hypothetical ABC transporter ATP-binding protein yphE [K23547]
- yrbC (c3952): Protein yrbC precursor [K07323]
- yrbD (c3953): Hypothetical protein yrbD precursor [K02067]
- yrbE (c3954): Hypothetical protein yrbE [K02066]
- yrbB (c3950): Hypothetical protein yrbB [K07122]
- yrbF (c3955): Hypothetical ABC transporter ATP-binding protein yrbF [K02065]
- c4017: Putative ribose ABC transporter [K10439]
- rbsB (c4679): D-ribose-binding periplasmic protein precursor [K10439]
- c4015: Ribose transport system permease protein rbsC [K10440]
- rbsC (c4678): Ribose transport system permease protein rbsC [K10440]
- c4016: Ribose transport ATP-binding protein rbsA [K10441; EC 7.5.2.7]
- rbsA (c4677): Ribose transport ATP-binding protein rbsA [K10441; EC 7.5.2.7]
- rbsD (c4676): High affinity ribose transport protein rbsD [K06726; EC 5.4.99.62]
- araF (c2314): L-arabinose-binding periplasmic protein precursor [K10537]
- araH (c2312): High-affinity L-arabinose transport system; membrane protein, fragment 1 [K10538]
- araG (c2313): L-arabinose transport ATP-binding protein araG [K10539; EC 7.5.2.12]
- ytfQ (c5325): ABC transporter Periplasmic binding protein ytfQ precursor [K23508]
- ytfT (c5327): Hypothetical ABC transporter permease protein ytfT [K23509]
- yjfF (c5328): Hypothetical ABC transporter permease protein yjfF [K23509]
- ytfR (c5326): Putative ATP-binding component of a transport system [K10820; EC 7.5.2.9]
- mglB (c2684): D-galactose-binding periplasmic protein precursor [K10540]
- mglC (c2682): Galactoside transport system permease protein mglC [K10541]
- mglA (c2683): Galactoside transport ATP-binding protein mglA [K10542; EC 7.5.2.11]
- xylF (c4386): D-xylose-binding periplasmic protein precursor [K10543]
- xylH (c4388): Xylose transport system permease protein xylH [K10544]
- xylG (c4387): D-xylose transport ATP-binding protein xylG [K10545; EC 7.5.2.10]
- yjcX (c5094): D-allose-binding periplasmic protein precursor [K10549]
- yjcV (c5092): D-allose transport system permease protein alsC [K10550]
- yjcW (c5093): D-allose transport ATP-binding protein alsA [K10551; EC 7.5.2.8]
- ugpB (c4242): Glycerol-3-phosphate-binding periplasmic protein precursor [K05813]
- ugpA (c4241): SN-glycerol-3-phosphate transport system permease protein ugpA [K05814]
- ugpE (c4240): SN-glycerol-3-phosphate transport system permease protein ugpE [K05815]
- ugpC (c4239): SN-glycerol-3-phosphate transport ATP-binding protein ugpC [K05816; EC 7.6.2.10]
- pstS (c4653): Phosphate-binding periplasmic protein precursor [K02040]
- pstC (c4652): Phosphate transport system permease protein pstC [K02037]
- pstA (c4651): Phosphate transport system permease protein pstA [K02038]
- pstB (c4649): Phosphate transport ATP-binding protein pstB [K02036; EC 7.3.2.1]
- phnD (c5110): Phosphonates-binding periplasmic protein precursor [K02044]
- phnE (c5109): membrane channel protein component of Pn transporter [K02042]
- phnC (c5111): Phosphonates transport ATP-binding protein phnC [K02041; EC 7.3.2.2]
- hisM (c2849): Histidine transport system permease protein hisM [K10015]
- hisQ (c2850): Histidine transport system permease protein hisQ [K10016]
- hisP (c2848): Histidine transport ATP-binding protein hisP [K10017; EC 7.4.2.1]
- hisJ (c2851): Histidine-binding periplasmic protein precursor [K10014]
- glnH (c0896): Glutamine-binding periplasmic protein precursor [K10036]
- glnP (c0895): Glutamine transport system permease protein glnP [K10037]
- glnQ (c0894): Glutamine transport ATP-binding protein glnQ [K10038; EC 7.4.2.1]
- artJ (c0993): Arginine-binding periplasmic protein 2 precursor [K09996]
- artI (c0996): Arginine-binding periplasmic protein 1 precursor [K09997]
- artM (c0994): Arginine transport system permease protein artM [K09998]
- artQ (c0995): Arginine transport system permease protein artQ [K09999]
- artP (c0997): Arginine transport ATP-binding protein artP [K10000; EC 7.4.2.1]
- ybeJ (c0739): Glutamate/aspartate Periplasmic binding protein precursor [K10001]
- gltK (c0737): Glutamate/aspartate transport system permease protein gltK [K10002]
- gltJ (c0738): Glutamate/aspartate transport system permease protein gltJ [K10003]
- gltL (c0736): Glutamate/aspartate transport ATP-binding protein gltL [K10004; EC 7.4.2.1]
- yhdW (c4034): Putative amino-acid ABC transporter binding protein yhdW precursor [K09969]
- yhdX (c4035): Hypothetical amino-acid ABC transporter permease protein yhdX [K09970]
- yhdY (c4036): Hypothetical amino-acid ABC transporter permease protein yhdY [K09971]
- yhdZ (c4037): Hypothetical amino-acid ABC transporter ATP-binding protein yhdZ [K09972; EC 7.4.2.1]
- fliY (c2335): Cystine-binding periplasmic protein precursor [K02424]
- yecS (c2332): Hypothetical amino-acid ABC transporter permease protein yecS [K10009]
- yecC (c2331): Hypothetical amino-acid ABC transporter ATP-binding protein yecC [K10010; EC 7.4.2.1]
- livK (c4248): Leucine-specific binding protein precursor [K01999]
- livJ (c4253): Leu/Ile/Val-binding protein precursor [K01999]
- livH (c4247): High-affinity branched-chain amino acid transport system permease protein livH [K01997]
- livM (c4246): High-affinity branched-chain amino acid transport system permease protein livM [K01998]
- livG (c4245): High-affinity branched-chain amino acid transport ATP-binding protein livG [K01995]
- livF (c4244): High-affinity branched-chain amino acid transport ATP-binding protein livF [K01996]
- yaeC (c0238): D-methionine-binding lipoprotein metQ precursor [K02073]
- nlpA (c4583): Lipoprotein-28 precursor [K02073]
- yaeE (c0239): D-methionine transport system permease protein metI [K02072]
- abc (c0240): D-methionine transport ATP-binding protein metN [K02071]
- oppA (c1707): Periplasmic oligopeptide-binding protein precursor [K15580]
- mppA (c1803): Periplasmic murein peptide-binding protein precursor [K15580]
- oppB (c1708): Oligopeptide transport system permease protein oppB [K15581]
- oppC (c1709): Oligopeptide transport system permease protein oppC [K15582]
- oppD (c1710): Oligopeptide transport ATP-binding protein oppD [K15583]
- oppF (c1711): Oligopeptide transport ATP-binding protein oppF [K10823]
- dppA (c4361): Periplasmic dipeptide transport protein precursor [K12368]
- dppB (c4358): Dipeptide transport system permease protein dppB [K12369]
- dppC (c4357): Dipeptide transport system permease protein dppC [K12370]
- dppD (c4356): Dipeptide transport ATP-binding protein dppD [K12371]
- dppF (c4355): Dipeptide transport ATP-binding protein dppF [K12372]
- sapA (c1771): Peptide transport periplasmic protein sapA precursor [K19226]
- sapB (c1770): Peptide transport system permease protein sapB [K19227]
- sapC (c1769): Peptide transport system permease protein sapC [K19228]
- sapD (c1768): Peptide transport system ATP-binding protein sapD [K19229]
- sapF (c1767): Peptide transport system ATP-binding protein sapF [K19230]
- nikA (c4269): Nickel-binding periplasmic protein precursor [K15584]
- nikB (c4270): Nickel transport system permease protein nikB [K15585]
- nikC (c4271): Nickel transport system permease protein nikC [K15586]
- nikD (c4272): Nickel transport ATP-binding protein nikD [K15587; EC 7.2.2.11]
- nikE (c4273): Nickel transport ATP-binding protein nikE [K10824; EC 7.2.2.11]
- c0915: Putative binding protein yliB precursor [K13889]
- yliC (c0916): Hypothetical ABC transporter permease protein yliC [K13890]
- yliD (c0917): Hypothetical ABC transporter permease protein yliD [K13891]
- yliA (c0914): Hypothetical ABC transporter ATP-binding protein yliA [K13892]
- yejA (c2714): Hypothetical protein yejA precursor [K13893]
- yejB (c2715): Hypothetical ABC transporter permease protein yejB [K13894]
- yejE (c2716): Hypothetical ABC transporter permease protein yejE [K13895]
- yejF (c2717): Hypothetical ABC transporter ATP-binding protein yejF [K13896]
- fepB (c0679): Ferrienterobactin-binding periplasmic protein precursor [K23185]
- fepD (c0677): Ferric enterobactin transport system permease protein fepD [K23186]
- fepG (c0676): Ferric enterobactin transport system permease protein fepG [K23187]
- fepC (c0675): Ferric enterobactin transport ATP-binding protein fepC [K23188; EC 7.2.2.17, 7.2.2.-]
- fhuD (c0187): Ferrichrome-binding periplasmic protein precursor [K23227]
- fhuB (c0188): Ferrichrome transport system permease protein fhuB [K23228]
- fhuC (c0186): Ferrichrome transport ATP-binding protein fhuC [K10829; EC 7.2.2.16]
- yadT (c0194): Vitamin B12 transport protein btuF precursor [K06858]
- btuC (c2107): Vitamin B12 transport system permease protein btuC [K06073]
- btuD (c2105): Vitamin B12 transport ATP-binding protein btuD [K06074; EC 7.6.2.8]
- yebL (c2271): High-affinity zinc uptake system protein znuA precursor [K09815]
- yebI (c2273): High-affinity zinc uptake system membrane protein znuB [K09816]
- yebM (c2272): High-affinity zinc uptake system ATP-binding protein znuC [K09817; EC 7.2.2.20]
- sitA (c1600): SitA protein [K11604]
- sitC (c1598): SitC protein [K11605]
- sitD (c1597): SitD protein [K11606]
- sitB (c1599): SitB protein [K11607]
- c3508: Hypothetical protein [K16785]
- c3509: Putative ATP-binding protein of ABC transport system [K16786; EC 7.-.-.-]
- c3510: Putative ATP-binding protein of ABC transport system [K16787; EC 7.-.-.-]
- kpsE (c3687): KpsE protein [K10107]
- kpsM (c3698): KpsM protein [K09688]
- kpsT (c3697): KpsT protein [K09689; EC 7.6.2.12]
- lolC (c1391): Lipoprotein releasing system transmembrane protein lolC [K09808]
- lolE (c1393): Lipoprotein releasing system transmembrane protein lolE [K09808]
- lolD (c1392): Lipoprotein releasing system ATP-binding protein lolD [K09810; EC 7.6.2.-]
- ccmD (c2735): Heme exporter protein D [K02196]
- ccmC (c2736): Heme exporter protein C [K02195]
- ccmB (c2737): Heme exporter protein B [K02194]
- ccmA (c2738): Heme exporter protein A [K02193; EC 7.6.2.5]
- c3717: Hypothetical protein [K07091]
- yjgP (c5362): Hypothetical protein yjgP [K07091]
- c3716: Hypothetical protein [K11720]
- yjgQ (c5363): Hypothetical protein yjgQ [K11720]
- yhbG (c3961): Probable ABC transporter ATP-binding protein yhbG [K06861; EC 7.5.2.5]
- ftsX (c4255): Cell division protein ftsX [K09811]
- ftsE (c4256): Cell division ATP-binding protein ftsE [K09812]
- c2422: Putative inner membrane ABC-transporter [K14698; EC 7.-.-.-]
- c2421: Putative ABC transporter protein [K14699; EC 7.-.-.-]
- msbA (c1054): Probable transport ATP-binding protein msbA [K11085; EC 7.5.2.6]
- mdlA (c0565): Multidrug resistance-like ATP-binding protein mdlA [K18889]
- mdlB (c0566): Multidrug resistance-like ATP-binding protein mdlB [K18890]
- iroC (c1253): ATP binding cassette (ABC) transporter homolog [K18895]
- hlyB (c3573): Hemolysin B [K11004]
- mchF (c1232): Probable microcin H47 secretion ATP-binding protein [K13409]
- c0361: Putative cytoplasmic membrane export protein [K12541]
- cydC (c1023): Transport ATP-binding protein cydC [K16012]
- cydD (c1024): Transport ATP-binding protein cydD [K16013]
- yojI (c2752): Hypothetical ABC transporter ATP-binding protein yojI [K06159]
- yddA (c1925): Hypothetical ABC transporter ATP-binding protein yddA [K02471]
